# Ribosome - Streptococcus pneumoniae 670-6B (serotype 6B)
KEGG pathway snb03010
Organism: Streptococcus pneumoniae 670-6B (serotype 6B) (Prokaryotes > Bacteria > Bacilli > Streptococcus)
The steps and any description are KEGG's general ones. This genome's genes are matched to them by orthology.
Class: Genetic Information Processing > Translation

Genes
- SP670_1463: putative 30S ribosomal protein S1 [K02945]
- rpsB (SP670_2359): ribosomal protein S2 [K02967]
- rpsC (SP670_0289): ribosomal protein S3 [K02982]
- rpsD (SP670_0159): ribosomal protein S4 [K02986]
- rpsE (SP670_0300): ribosomal protein S5 [K02988]
- rpsF (SP670_1624): ribosomal protein S6 [K02990]
- rpsG (SP670_0344): ribosomal protein S7 [K02992]
- rpsH (SP670_0297): ribosomal protein S8 [K02994]
- rpsI (SP670_0369): ribosomal protein S9 [K02996]
- rpsJ (SP670_0282): ribosomal protein S10 [K02946]
- rpsK (SP670_0307): ribosomal protein S11 [K02948]
- rpsL (SP670_0343): ribosomal protein S12 [K02950]
- rpsM (SP670_0306): ribosomal protein S13p/S18e [K02952]
- SP670_0296: 30S ribosomal protein S14 [K02954]
- rpsO (SP670_1710): ribosomal protein S15 [K02956]
- rpsP (SP670_1552): ribosomal protein S16 [K02959]
- rpsQ (SP670_0292): ribosomal protein S17 [K02961]
- rpsR (SP670_1622): ribosomal protein S18 [K02963]
- rpsS (SP670_0287): ribosomal protein S19 [K02965]
- rpsT (SP670_1488): ribosomal protein S20 [K02968]
- rpsU (SP670_0883): ribosomal protein S21 [K02970]
- rplA (SP670_0690): ribosomal protein L1 [K02863]
- rplB (SP670_0286): ribosomal protein L2 [K02886]
- rplC (SP670_0283): ribosomal protein L3 [K02906]
- rplD (SP670_0284): ribosomal protein L4/L1 family [K02926]
- SP670_0295: 50S ribosomal protein L5 (BL6) [K02931]
- SP670_0298: 50S ribosomal protein L6 [K02933]
- rplI (SP670_2351): ribosomal protein L9 [K02939]
- SP670_0942: 50S ribosomal protein L10 [K02864]
- rplK (SP670_0689): ribosomal protein L11 [K02867]
- rplL (SP670_0943): ribosomal protein L7/L12 [K02935]
- rplM (SP670_0368): ribosomal protein L13 [K02871]
- rplN (SP670_0293): ribosomal protein L14 [K02874]
- rplO (SP670_0302): ribosomal protein L15 [K02876]
- rplP (SP670_0290): ribosomal protein L16 [K02878]
- rplQ (SP670_0309): ribosomal protein L17 [K02879]
- rplR (SP670_0299): ribosomal protein L18 [K02881]
- rplS (SP670_0983): ribosomal protein L19 [K02884]
- rplT (SP670_1358): ribosomal protein L20 [K02887]
- rplU (SP670_1234): ribosomal protein L21 [K02888]
- rplV (SP670_0288): ribosomal protein L22 [K02890]
- rplW (SP670_0285): ribosomal protein L23 [K02892]
- rplX (SP670_0294): ribosomal protein L24 [K02895]
- rpmA (SP670_1232): ribosomal protein L27 [K02899]
- rpmB (SP670_0516): ribosomal protein L28 [K02902]
- rpmC (SP670_0291): ribosomal protein L29 [K02904]
- rpmD (SP670_0301): ribosomal protein L30 [K02907]
- rpmE (SP670_0977): ribosomal protein L31 [K02909]
- rpmF (SP670_2278): ribosomal protein L32 [K02911]
- rpmG (SP670_2279): ribosomal protein L33 [K02913]
- rpmH (SP670_2071): ribosomal protein L34 [K02914]
- rpmI (SP670_1359): ribosomal protein L35 [K02916]
